One subsystem of Tdel_smetana (saranicolesousa/S4WC), a genome-scale metabolic model of an organism or community that the file does not name: 18 reactions and 18 genes.
The model file names no subsystems; reactions are grouped by the subsystem or pathway that their identifiers have in BiGG, VMH, KEGG or MetaCyc, so a group may be only a fragment of its pathway.

1. Acetyl-CoA:L-homoserine O-acetyltransferase (2.3.1.31)
   acetyl-CoA(4-) + L-homoserine zwitterion ⇌ O-acetyl-L-homoserine zwitterion + coenzyme A(4-)  (cytosol)
   Genes: CCE92480

2. O-Acetyl-L-homoserine succinate-lyase (adding cysteine) (2.5.1.48)
   O-acetyl-L-homoserine zwitterion + L-cysteine zwitterion → acetate + L-cystathionine dizwitterion + H+  (cytosol)
   Genes: CCE91645

3. L-cystathionine L-homocysteine-lyase (deaminating; pyruvate-forming), EC 4.4.1.8, 4.4.1.13
   L-cystathionine dizwitterion + H2O → ammonium + L-homocysteine zwitterion + pyruvate  (cytosol)
   Genes: CCE90595

4. S-Adenosyl-L-methionine:L-homocysteine S-methyltransferase (2.1.1.10)
   S-adenosyl-L-methionine zwitterion + L-homocysteine zwitterion → S-adenosyl-L-homocysteine zwitterion + 2 H+ + L-methionine zwitterion  (cytosol)
   Genes: CCE92812 or CCE92267

5. S-Adenosyl-L-homocysteine hydrolase (3.3.1.1)
   S-adenosyl-L-homocysteine zwitterion + H2O + H+ ⇌ adenosine + L-homocysteine zwitterion  (cytosol)
   Genes: CCE92197

6. 5-Methyltetrahydrofolate:L-homocysteine S-methyltransferase (2.1.1.13)
   L-methionine zwitterion + (6S)-5,6,7,8-tetrahydrofolate ⇌ 5-methyltetrahydrofolate(2-) + L-homocysteine zwitterion  (cytosol)

7. ATP:L-methionine S-adenosyltransferase (2.5.1.6)
   ATP(4-) + H2O + L-methionine zwitterion → S-adenosyl-L-methionine zwitterion + phosphate + diphosphate(3-)  (cytosol)
   Genes: CCE91533

8. S-adenosyl-L-methionine carboxy-lyase [S-adenosyl 3-(methylsulfanyl)propylamine-forming] (4.1.1.50)
   S-adenosyl-L-methionine zwitterion + H+ → S-adenosylmethioninaminium + CO2  (cytosol)
   Genes: CCE90226

9. S-adenosylmethioninamine:putrescine 3-aminopropyltransferase (2.5.1.16)
   S-adenosylmethioninaminium + putrescine → 5'-S-methyl-5'-thioadenosine + H+ + spermidine(3+)  (cytosol)
   Genes: CCE90123

10. S-methyl-5'-thioadenosine:phosphate S-methyl-5-thio-D-ribosyl-transferase (2.4.2.28)
   5'-S-methyl-5'-thioadenosine + phosphate → S-methyl-5-thio-alpha-D-ribose 1-phosphate(2-) + adenine  (cytosol)
   Genes: CCE92668

11. 5-methylthio-5-deoxy-D-ribose-1-phosphate ketol-isomerase (5.3.1.23)
   S-methyl-5-thio-alpha-D-ribose 1-phosphate(2-) ⇌ S-methyl-5-thio-D-ribulose 1-phosphate(2-)  (cytosol)
   Genes: CCE93145

12. S-methyl-5-thio-D-ribulose-1-phosphate hydro-lyase (4.2.1.109)
   S-methyl-5-thio-D-ribulose 1-phosphate(2-) → 5-(methylsulfanyl)-2,3-dioxopentyl phosphate(2-) + H2O  (cytosol)
   Genes: CCE92743

13. 5-(methylthio)-2,3-dioxopentyl-phosphate phosphohydrolase (isomerizing) (3.1.3.77)
   5-(methylsulfanyl)-2,3-dioxopentyl phosphate(2-) + H2O → 1,2-dihydroxy-5-(methylthio)pent-1-en-3-one + phosphate  (cytosol)
   Genes: CCE91147

14. 1.2-dihydroxy-5-(methylthio)pent-1-en-3-one:oxygen oxidoreductase (formate- and CO-forming) (1.13.11.53)
   1,2-dihydroxy-5-(methylthio)pent-1-en-3-one + dioxygen → carbon monoxide + formate + 2 H+ + 3-(methylthio)propionate  (cytosol)
   Genes: CCE94197

15. S-adenosylmethioninamine:spermidine 3-aminopropyltransferase (2.5.1.16|2.5.1.22)
   S-adenosylmethioninaminium + spermidine(3+) → 5'-S-methyl-5'-thioadenosine + H+ + spermine(4+)  (cytosol)
   Genes: CCE93289

16. O-acetyl-L-homoserine:hydrogen sulfide S-(3-amino-3-carboxypropyl)transferase (2.5.1.49)
   O-acetyl-L-homoserine zwitterion + hydrogen sulfide → acetate + H+ + L-homocysteine zwitterion  (cytosol)
   Genes: CCE92805

17. L-serine hydro-lyase (4.3.1.17)
   L-serine zwitterion ⇌ dehydroalanine + H2O  (cytosol)
   Genes: CCE92238

18. L-cysteine hydrogen-sulfide-lyase (deaminating pyruvate-forming) (4.4.1.1)
   L-cysteine zwitterion + H2O → hydrogen sulfide + ammonium + pyruvate  (cytosol)
   Genes: CCE94212

Subsystem: Cysteine and methionine metabolism